A KEGG organism pathway
Organism: Synechococcus sp. WH 8103 (Prokaryotes > Bacteria > Cyanobacteriota > Synechococcus)
The steps and any description are KEGG's general ones. This genome's genes are matched to them by orthology.

Genes:
  nth (SynWH8103_01497): endonuclease III [K10773; EC 3.2.2.-, 4.2.99.18]
  mutY (SynWH8103_00121): A/G-specific DNA glycosylase [K03575; EC 3.2.2.31]
  SynWH8103_00321: DNA-3-methyladenine glycosylase family protein [K03652; EC 3.2.2.21]
  mutM (SynWH8103_02244): Formamidopyrimidine-DNA glycolase [K10563; EC 3.2.2.23, 4.2.99.18]
  SynWH8103_01316: uracil-DNA glycosylase [K21929; EC 3.2.2.27]
  xth (SynWH8103_02062): exodeoxyribonuclease III [K01142; EC 3.1.11.2]
  recJ (SynWH8103_01340): single-stranded DNA-specific exonuclease [K07462; EC 3.1.-.-]
  ligA (SynWH8103_02748): DNA ligase, NAD-dependent [K01972; EC 6.5.1.2]

Name of this pathway: Base excision repair - Synechococcus sp. WH 8103
KEGG pathway synw03410
Class: Genetic Information Processing > Replication and repair
